A KEGG organism pathway
Organism: Dermacoccus sp. PAMC28757 (Prokaryotes > Bacteria > Actinomycetota > Dermacoccus) (part 2 of 2)
The steps and any description are KEGG's general ones. This genome's genes are matched to them by orthology.

[Further reactions]
- L-Arogenate <=> L-Phenylalanine. L-Arogenate <=> L-Phenylalanine + H2O + CO2 (R00691, EC 4.2.1.51). Catalysed by prephenate dehydratase: pheA.
- Cadaverine => N-Hydroxycadaverine. Cadaverine + FADH2 + Oxygen <=> N-Hydroxycadaverine + FAD + H2O (R13598, EC 1.14.13.-). Catalysed by putrescine/cadaverine/1,3-diaminopropane N-hydroxylase: H7F30_14145.
- trans,trans-Farnesyl diphosphate <=> di-trans,poly-cis-Undecaprenyl diphosphate. trans,trans-Farnesyl diphosphate + 8 Isopentenyl diphosphate <=> di-trans,poly-cis-Undecaprenyl diphosphate + 8 Diphosphate (R06447, EC 2.5.1.31). Catalysed by undecaprenyl diphosphate synthase: H7F30_09220.
- Acyl-carrier protein + Malonyl-CoA <=> Malonyl-[acyl-carrier protein]. Malonyl-CoA + Acyl-carrier protein <=> CoA + Malonyl-[acyl-carrier protein] (R01626, EC 2.3.1.39). Catalysed by [acyl-carrier-protein] S-malonyltransferase: H7F30_09340.
- Ultra-long-chain mono-unsaturated trans-2-enoyl-[acyl-carrier protein] <=> Ultra-long-chain mono-unsaturated acyl-[acyl-carrier protein]. Ultra-long-chain mono-unsaturated acyl-[acyl-carrier protein] + NAD+ <=> Ultra-long-chain mono-unsaturated trans-2-enoyl-[acyl-carrier protein] + NADH + H+ (R13269, EC 1.3.1.118). Catalysed by meromycolic acid enoyl-[acyl-carrier protein] reductase: fabI (H7F30_10555).
- Ultra-long-chain di-unsaturated trans-2-enoyl-[acyl-carrier protein] <=> Ultra-long-chain di-unsaturated acyl-[acyl-carrier protein]. Ultra-long-chain di-unsaturated acyl-[acyl-carrier protein] + NAD+ <=> Ultra-long-chain di-unsaturated trans-2-enoyl-[acyl-carrier protein] + NADH + H+ (R13273, EC 1.3.1.118). Catalysed by meromycolic acid enoyl-[acyl-carrier protein] reductase: fabI.
- Acetyl-CoA <=> Malonyl-CoA. ATP + Acetyl-CoA + HCO3- <=> ADP + Orthophosphate + Malonyl-CoA (R00742, EC 6.4.1.2). Catalysed by acetyl-CoA/propionyl-CoA/long-chain acyl-CoA carboxylase, biotin carboxylase, biotin carboxyl carrier protein: H7F30_07675; acetyl-CoA/propionyl-CoA carboxylase carboxyl transferase subunit: H7F30_09320.
- Acetate <=> Acetyl-CoA. ATP + Acetate + CoA <=> AMP + Diphosphate + Acetyl-CoA (R00235, EC 6.2.1.1). Catalysed by acetyl-CoA synthetase: acs (H7F30_05135), H7F30_05260.
- Propanoyl-CoA + Acetyl-CoA <=> 2-Methylacetoacetyl-CoA. Propanoyl-CoA + Acetyl-CoA <=> CoA + 2-Methylacetoacetyl-CoA (R00927, EC 2.3.1.16). Catalysed by acetyl-CoA acyltransferase: H7F30_11670.
- Acetaldehyde <=> Acetate. Acetaldehyde + NADP+ + H2O <=> Acetate + NADPH + H+ (R00711, EC 1.2.1.-). Catalysed by aldehyde dehydrogenase: H7F30_02170.
- Malonyl-CoA <=> Dodecanoyl-[acyl-carrier protein]. Malonyl-CoA + Acetyl-CoA <=> Dodecanoyl-[acyl-carrier protein] (R11671). Catalysed by 3-oxoacyl-[acyl-carrier protein] reductase: H7F30_07850, H7F30_08160, H7F30_10530, fabG (H7F30_10550), H7F30_14515, H7F30_14580; [acyl-carrier-protein] S-malonyltransferase: H7F30_09340.
- Pyruvate <=> Phosphoenolpyruvate. ATP + Pyruvate <=> ADP + Phosphoenolpyruvate (R00200, EC 2.7.1.40). Catalysed by pyruvate kinase: pyk (H7F30_10075).
- Pyruvate <=> Acetyl-CoA. Pyruvate + CoA + NAD+ <=> Acetyl-CoA + CO2 + NADH + H+ (R00209, EC 1.2.1.104). Catalysed by pyruvate dehydrogenase E1 component: aceE (H7F30_09355); dihydrolipoyl dehydrogenase: lpdA; pyruvate dehydrogenase E2 component (dihydrolipoyllysine-residue acetyltransferase): sucB (H7F30_12150).
- Oxaloacetate <=> Phosphoenolpyruvate. GTP + Oxaloacetate <=> GDP + Phosphoenolpyruvate + CO2 (R00431, EC 4.1.1.32). Catalysed by phosphoenolpyruvate carboxykinase (GTP): H7F30_00945.
- Oxaloacetate <=> Phosphoenolpyruvate. ITP + Oxaloacetate <=> IDP + Phosphoenolpyruvate + CO2 (R00726, EC 4.1.1.32). Catalysed by phosphoenolpyruvate carboxykinase (GTP): H7F30_00945.
- L-Tyrosine <=> 3-(4-Hydroxyphenyl)pyruvate. L-Tyrosine + 2-Oxoglutarate <=> 3-(4-Hydroxyphenyl)pyruvate + L-Glutamate (R00734, EC 2.6.1.9). Catalysed by histidinol-phosphate aminotransferase: hisC, H7F30_09500.
- Isopentenyl diphosphate + Geranyl diphosphate <=> 2-cis,6-trans-Farnesyl diphosphate. Geranyl diphosphate + Isopentenyl diphosphate <=> 2-cis,6-trans-Farnesyl diphosphate + Diphosphate (R08528, EC 2.5.1.68). Catalysed by short-chain Z-isoprenyl diphosphate synthase: H7F30_07010.
- Dimethylallyl diphosphate <=> tRNA containing 6-isopentenyladenosine. Dimethylallyl diphosphate + tRNA adenine <=> Diphosphate + tRNA containing 6-isopentenyladenosine (R01122, EC 2.5.1.75). Catalysed by tRNA dimethylallyltransferase: miaA (H7F30_12545).
- Dimethylallyl diphosphate <=> 1-Hydroxy-2-methyl-2-butenyl 4-diphosphate. Dimethylallyl diphosphate + 2 Oxidized ferredoxin + H2O <=> 1-Hydroxy-2-methyl-2-butenyl 4-diphosphate + 2 Reduced ferredoxin + 2 H+ (R08210, EC 1.17.7.4). Catalysed by 4-hydroxy-3-methylbut-2-en-1-yl diphosphate reductase: H7F30_14110.
- Menaquinone <=> Menaquinol. Menaquinone + H+ + NADH <=> Menaquinol + NAD+ (R02964, EC 1.6.5.2). Catalysed by NAD(P)H dehydrogenase (quinone): H7F30_03745.
- Phenazine-1-carboxylate <=> 1-Hydroxyphenazine. Phenazine-1-carboxylate + NADH + Oxygen + H+ <=> 1-Hydroxyphenazine + NAD+ + CO2 + H2O (R11578, EC 1.14.13.218). Catalysed by 5-methylphenazine-1-carboxylate 1-monooxygenase: H7F30_10455.
- Phylloquinol <=> Phylloquinone. Phylloquinone + NADH + H+ <=> Phylloquinol + NAD+ (R03816, EC 1.6.5.2). Catalysed by NAD(P)H dehydrogenase (quinone): H7F30_03745.
- L-Valine <=> 3-Methyl-2-oxobutanoic acid. L-Valine + Pyruvate <=> 3-Methyl-2-oxobutanoic acid + L-Alanine (R01215, EC 2.6.1.66). Catalysed by alanine-synthesizing transaminase: H7F30_11140.
- 2-Oxoglutarate <=> Succinyl-CoA. 2-Oxoglutarate + CoA + NAD+ <=> Succinyl-CoA + CO2 + NADH + H+ (R08549, EC 1.2.1.105). Catalysed by dihydrolipoyl dehydrogenase: lpdA; multifunctional 2-oxoglutarate metabolism enzyme: H7F30_13510.
- L-Glutamate <=> 2-Oxoglutarate. 2 L-Glutamate + NADP+ <=> L-Glutamine + 2-Oxoglutarate + NADPH + H+ (R00114, EC 1.4.1.13). Catalysed by glutamate synthase (NADPH) large chain: gltB (H7F30_10065); glutamate synthase (NADPH) small chain: H7F30_10070.
- L-Glutamate <=> L-Glutamyl 5-phosphate. ATP + L-Glutamate <=> ADP + L-Glutamyl 5-phosphate (R00239, EC 2.7.2.11). Catalysed by glutamate 5-kinase: H7F30_09015.
- L-Glutamate <=> N-Acetyl-L-glutamate. Acetyl-CoA + L-Glutamate <=> CoA + N-Acetyl-L-glutamate (R00259, EC 2.3.1.1). Catalysed by amino-acid N-acetyltransferase: H7F30_05420; glutamate N-acetyltransferase / amino-acid N-acetyltransferase: argJ (H7F30_09600); N-acetylglutamate synthase: H7F30_13900.
- N-Acetyl-L-glutamate <=> N-Acetyl-L-glutamate 5-phosphate. ATP + N-Acetyl-L-glutamate <=> ADP + N-Acetyl-L-glutamate 5-phosphate (R02649, EC 2.7.2.8). Catalysed by acetylglutamate kinase: argB (H7F30_09605).
- Links L-2,4-Diaminobutanoate and 1,3-Diaminopropane. L-2,4-Diaminobutanoate <=> 1,3-Diaminopropane + CO2 (R07650, EC 4.1.1.86). Catalysed by L-2,4-diaminobutyrate decarboxylase: H7F30_14140.
- Uroporphyrinogen I <=> Coproporphyrinogen I. Uroporphyrinogen I <=> Coproporphyrinogen I + 4 CO2 (R04972, EC 4.1.1.37). Catalysed by uroporphyrinogen decarboxylase: hemE.
- Coproporphyrinogen III <=> Coproporphyrin III. Coproporphyrinogen III + 3 Oxygen <=> Coproporphyrin III + 3 Hydrogen peroxide (R04178, EC 1.3.3.15). Catalysed by protoporphyrinogen/coproporphyrinogen III oxidase: hemG.
- Protoporphyrin <=> Magnesium protoporphyrin. ATP + Protoporphyrin + Magnesium cation + H2O <=> ADP + Orthophosphate + Magnesium protoporphyrin + 2 H+ (R03877, EC 6.6.1.1). Catalysed by magnesium chelatase subunit D: H7F30_10265.
- Heme <=> Heme O. Heme + H2O + trans,trans-Farnesyl diphosphate <=> Heme O + Diphosphate (R07411, EC 2.5.1.141). Catalysed by heme o synthase: H7F30_10440.
- Heme O <=> Heme A. Heme O + H2O + 2 Acceptor <=> Heme A + 2 Reduced acceptor (R07412, EC 1.17.99.9). Catalysed by heme a synthase: H7F30_10445.
- 3-Phospho-D-glycerate <=> 3-Phospho-D-glyceroyl phosphate. ATP + 3-Phospho-D-glycerate <=> ADP + 3-Phospho-D-glyceroyl phosphate (R01512, EC 2.7.2.3). Catalysed by phosphoglycerate kinase: H7F30_10395.
- 3-Phospho-D-glycerate <=> 3-Phosphonooxypyruvate. 3-Phospho-D-glycerate + NAD+ <=> 3-Phosphonooxypyruvate + NADH + H+ (R01513, EC 1.1.1.95). Catalysed by D-3-phosphoglycerate dehydrogenase / 2-oxoglutarate reductase: serA (H7F30_12455).
- L-Serine <=> Pyruvate. L-Serine <=> Pyruvate + Ammonia (R00220, EC 4.3.1.17, 4.3.1.19). Catalysed by L-serine dehydratase: H7F30_08780; threonine dehydratase: ilvA (H7F30_04350).
- L-Serine <=> O-Phospho-L-serine. O-Phospho-L-serine + H2O <=> L-Serine + Orthophosphate (R00582, EC 3.1.3.3). Catalysed by phosphoserine phosphatase: serB (H7F30_10575).
- O-Phospho-L-serine <=> 3-Phosphonooxypyruvate. O-Phospho-L-serine + 2-Oxoglutarate <=> 3-Phosphonooxypyruvate + L-Glutamate (R04173, EC 2.6.1.52). Catalysed by phosphoserine aminotransferase: H7F30_06455.
- L-Serine <=> L-Cysteine. L-Serine + Hydrogen sulfide <=> L-Cysteine + H2O (R00891, EC 4.2.1.22). Catalysed by cystathionine beta-synthase: H7F30_11085.
- L-Serine <=> L-Cystathionine. L-Serine + L-Homocysteine <=> L-Cystathionine + H2O (R01290, EC 4.2.1.22). Catalysed by cystathionine beta-synthase: H7F30_11085.
- L-Homocysteine <=> L-Methionine. 5-Methyltetrahydrofolate + L-Homocysteine <=> Tetrahydrofolate + L-Methionine (R00946, EC 2.1.1.13). Catalysed by 5-methyltetrahydrofolate--homocysteine methyltransferase: metH (H7F30_10780).
- 2-(2'-Methylthio)ethylmalic acid <=> 3-(2'-Methylthio)ethylmalic acid (R08620, EC 4.2.1.170). Catalysed by 3-isopropylmalate/(R)-2-methylmalate dehydratase large subunit: leuC.
- 2-Oxo-5-methylthiopentanoic acid <=> Homomethionine. 2-Oxo-5-methylthiopentanoic acid + L-Amino acid <=> Homomethionine + 2-Oxo acid (R08622, EC 2.6.1.-). Catalysed by branched-chain amino acid aminotransferase: H7F30_11505, H7F30_13120.
- D-Glycerate <=> 2-Phospho-D-glycerate. D-Glycerate + ATP <=> 2-Phospho-D-glycerate + ADP (R08572, EC 2.7.1.165). Catalysed by glycerate 2-kinase: H7F30_11855.
- 2-Phospho-D-glycerate <=> Phosphoenolpyruvate. 2-Phospho-D-glycerate <=> Phosphoenolpyruvate + H2O (R00658, EC 4.2.1.11). Catalysed by enolase 1/2/3: eno (H7F30_06860).
- 2-Phospho-D-glycerate <=> 3-Phospho-D-glycerate (R01518, EC 5.4.2.11). Catalysed by 2,3-bisphosphoglycerate-dependent phosphoglycerate mutase: H7F30_06190.
- Ammonia <=> L-Glutamine. L-Glutamine + H2O <=> L-Glutamate + Ammonia (R00256, EC 3.5.1.2, 6.3.5.5). Catalysed by glutaminase: H7F30_02720; carbamoyl-phosphate synthase large subunit: carB; carbamoyl-phosphate synthase small subunit: carA; phosphoribosylformylglycinamidine synthase subunit PurQ / glutaminase: purQ (H7F30_05820).
- L-Proline <=> (S)-1-Pyrroline-5-carboxylate. L-Proline + NAD+ <=> (S)-1-Pyrroline-5-carboxylate + NADH + H+ (R01248, EC 1.5.1.2). Catalysed by pyrroline-5-carboxylate reductase: H7F30_05485.
- L-Proline <=> (S)-1-Pyrroline-5-carboxylate. L-Proline + NADP+ <=> (S)-1-Pyrroline-5-carboxylate + NADPH + H+ (R01251, EC 1.5.1.2). Catalysed by pyrroline-5-carboxylate reductase: H7F30_05485.
- L-Proline <=> (S)-1-Pyrroline-5-carboxylate. L-Proline + Quinone <=> (S)-1-Pyrroline-5-carboxylate + Hydroquinone (R01253, EC 1.5.5.2). Catalysed by proline dehydrogenase: H7F30_05480; RHH-type transcriptional regulator, proline utilization regulon repressor / proline dehydrogenase / delta 1-pyrroline-5-carboxylate dehydrogenase: H7F30_04705.
- ATP + Glycerol <=> ADP + sn-Glycerol 3-phosphate (R00847, EC 2.7.1.30). Catalysed by glycerol kinase: glpK (H7F30_00980).
- Links sn-Glycerol 3-phosphate and Glycerol. sn-Glycerol 3-phosphate + H2O <=> Glycerol + Orthophosphate (R00841, EC 3.1.3.21). Catalysed by glycerol-1-phosphatase: H7F30_09665.
- ATP + Glycerone <=> ADP + Glycerone phosphate (R01011, EC 2.7.1.29). Catalysed by triose/dihydroxyacetone kinase / FAD-AMP lyase (cyclizing): dhaK (H7F30_01530).
- Phosphatidate <=> CDP-diacylglycerol. CTP + Phosphatidate <=> Diphosphate + CDP-diacylglycerol (R01799, EC 2.7.7.41). Catalysed by phosphatidate cytidylyltransferase: H7F30_08750.
- Phosphatidate <=> 1-Acyl-sn-glycerol 3-phosphate. Phosphatidate + CoA <=> 1-Acyl-sn-glycerol 3-phosphate + Acyl-CoA (R02241, EC 2.3.1.51). Catalysed by 1-acyl-sn-glycerol-3-phosphate acyltransferase: H7F30_11275, H7F30_12000.
- ADP <=> ATP. ATP + NDP <=> ADP + Nucleoside triphosphate (R00331, EC 2.7.4.6). Catalysed by nucleoside-diphosphate kinase: ndk (H7F30_12780).
- L-Glutamate 5-semialdehyde <=> L-Glutamyl 5-phosphate. L-Glutamate 5-semialdehyde + Orthophosphate + NADP+ <=> L-Glutamyl 5-phosphate + NADPH + H+ (R03313, EC 1.2.1.41). Catalysed by glutamate-5-semialdehyde dehydrogenase: H7F30_09020.
- N-Acetyl-L-glutamate 5-semialdehyde <=> N-Acetyl-L-glutamate 5-phosphate. N-Acetyl-L-glutamate 5-semialdehyde + Orthophosphate + NADP+ <=> N-Acetyl-L-glutamate 5-phosphate + NADPH + H+ (R03443, EC 1.2.1.38). Catalysed by N-acetyl-gamma-glutamyl-phosphate reductase: H7F30_09590.
- S-Adenosylmethioninamine + Putrescine <=> Spermidine. S-Adenosylmethioninamine + Putrescine <=> 5'-Methylthioadenosine + Spermidine (R01920, EC 2.5.1.16). Catalysed by spermidine synthase: H7F30_01710.
- sn-Glycerol 3-phosphate <=> Glycerone phosphate. sn-Glycerol 3-phosphate + NAD+ <=> Glycerone phosphate + NADH + H+ (R00842, EC 1.1.1.94). Catalysed by glycerol-3-phosphate dehydrogenase (NAD(P)+): H7F30_08475.
- sn-Glycerol 3-phosphate <=> Glycerone phosphate. sn-Glycerol 3-phosphate + NADP+ <=> Glycerone phosphate + NADPH + H+ (R00844, EC 1.1.1.94). Catalysed by glycerol-3-phosphate dehydrogenase (NAD(P)+): H7F30_08475.
- sn-Glycerol 3-phosphate <=> Glycerone phosphate. sn-Glycerol 3-phosphate + FAD <=> Glycerone phosphate + FADH2 (R00848, EC 1.1.5.3). Catalysed by glycerol-3-phosphate dehydrogenase: H7F30_00990, H7F30_05045.
- D-Ribulose 5-phosphate <=> D-Xylulose 5-phosphate (R01529, EC 5.1.3.1). Catalysed by ribulose-phosphate 3-epimerase: rpe (H7F30_09935).
- 2-Polyprenyl-6-methoxy-1,4-benzoquinone <=> 2-Polyprenyl-3-methyl-6-methoxy-1,4-benzoquinone. 2-Polyprenyl-6-methoxy-1,4-benzoquinone + S-Adenosyl-L-methionine <=> 2-Polyprenyl-3-methyl-6-methoxy-1,4-benzoquinone + S-Adenosyl-L-homocysteine (R08774). Catalysed by demethylmenaquinone methyltransferase / 2-methoxy-6-polyprenyl-1,4-benzoquinol methylase: H7F30_14700.
- D-Fructose 6-phosphate <=> D-Fructose 1,6-bisphosphate. ATP + D-Fructose 6-phosphate <=> ADP + D-Fructose 1,6-bisphosphate (R00756, EC 2.7.1.11). Catalysed by ATP-dependent phosphofructokinase / diphosphate-dependent phosphofructokinase: H7F30_00700.
- D-Fructose 1,6-bisphosphate <=> Glycerone phosphate + D-Glyceraldehyde 3-phosphate (R01068, EC 4.1.2.13). Catalysed by fructose-bisphosphate aldolase, class II: fbaA (H7F30_05705).
- D-Glyceraldehyde 3-phosphate <=> Glycerone phosphate (R01015, EC 5.3.1.1). Catalysed by triosephosphate isomerase (TIM): H7F30_10400.
- D-Glyceraldehyde 3-phosphate <=> 3-Phospho-D-glyceroyl phosphate. D-Glyceraldehyde 3-phosphate + Orthophosphate + NAD+ <=> 3-Phospho-D-glyceroyl phosphate + NADH + H+ (R01061, EC 1.2.1.12). Catalysed by glyceraldehyde 3-phosphate dehydrogenase (phosphorylating): gap (H7F30_10390).
- D-Glyceraldehyde 3-phosphate + D-Fructose 6-phosphate <=> D-Erythrose 4-phosphate + D-Xylulose 5-phosphate. D-Fructose 6-phosphate + D-Glyceraldehyde 3-phosphate <=> D-Erythrose 4-phosphate + D-Xylulose 5-phosphate (R01067, EC 2.2.1.1). Catalysed by transketolase: H7F30_10435.
- D-Glyceraldehyde 3-phosphate + Sedoheptulose 7-phosphate <=> D-Xylulose 5-phosphate + D-Ribose 5-phosphate. Sedoheptulose 7-phosphate + D-Glyceraldehyde 3-phosphate <=> D-Ribose 5-phosphate + D-Xylulose 5-phosphate (R01641, EC 2.2.1.1). Catalysed by transketolase: H7F30_10435.
- D-Ribose 5-phosphate <=> 5-Phospho-alpha-D-ribose 1-diphosphate. ATP + D-Ribose 5-phosphate <=> AMP + 5-Phospho-alpha-D-ribose 1-diphosphate (R01049, EC 2.7.6.1). Catalysed by ribose-phosphate pyrophosphokinase: H7F30_06830.
- D-Ribose 5-phosphate <=> D-Ribulose 5-phosphate (R01056, EC 5.3.1.6). Catalysed by ribose 5-phosphate isomerase B: H7F30_12885.
- D-Glyceraldehyde 3-phosphate + Sedoheptulose 7-phosphate <=> D-Erythrose 4-phosphate + D-Fructose 6-phosphate. Sedoheptulose 7-phosphate + D-Glyceraldehyde 3-phosphate <=> D-Erythrose 4-phosphate + D-Fructose 6-phosphate (R08575, EC 2.2.1.2). Catalysed by transaldolase: tal (H7F30_10430).
- D-Fructose 6-phosphate <=> D-Fructose 1,6-bisphosphate. D-Fructose 1,6-bisphosphate + H2O <=> D-Fructose 6-phosphate + Orthophosphate (R00762, EC 3.1.3.11). Catalysed by fructose-1,6-bisphosphatase II: glpX (H7F30_14130).
- D-Fructose 6-phosphate <=> D-Fructose 1,6-bisphosphate. Diphosphate + D-Fructose 6-phosphate <=> Orthophosphate + D-Fructose 1,6-bisphosphate (R00764, EC 2.7.1.90). Catalysed by ATP-dependent phosphofructokinase / diphosphate-dependent phosphofructokinase: H7F30_00700.
- 2-Oxoadipate <=> Glutaryl-CoA. 2-Oxoadipate + CoA + NAD+ <=> Glutaryl-CoA + CO2 + NADH + H+ (R01933, EC 1.2.1.-). Catalysed by dihydrolipoyl dehydrogenase: lpdA.
- Glutaryl-CoA <=> Crotonoyl-CoA. Glutaryl-CoA + Electron-transferring flavoprotein <=> Crotonoyl-CoA + Reduced electron-transferring flavoprotein + CO2 (R02488, EC 1.3.8.6). Catalysed by glutaryl-CoA dehydrogenase: H7F30_04960.
- Indole <=> L-Tryptophan. L-Serine + Indole <=> L-Tryptophan + H2O (R00674, EC 4.2.1.20). Catalysed by tryptophan synthase alpha chain: H7F30_10045; tryptophan synthase beta chain: trpB.
- Propanoyl-CoA <=> (S)-Methylmalonyl-CoA. ATP + Propanoyl-CoA + HCO3- <=> ADP + Orthophosphate + (S)-Methylmalonyl-CoA (R01859, EC 6.4.1.3). Catalysed by acetyl-CoA/propionyl-CoA/long-chain acyl-CoA carboxylase, biotin carboxylase, biotin carboxyl carrier protein: H7F30_07675; acetyl-CoA/propionyl-CoA carboxylase carboxyl transferase subunit: H7F30_09320; propionyl-CoA/long-chain acyl-CoA carboxylase carboxyl transferase subunit: H7F30_07725.
- Prephenate <=> 3-(4-Hydroxyphenyl)pyruvate. Prephenate + NAD+ <=> 3-(4-Hydroxyphenyl)pyruvate + CO2 + NADH + H+ (R01728, EC 1.3.1.12). Catalysed by prephenate dehydrogenase: H7F30_11285.
- Isocitrate <=> Oxalosuccinate. Isocitrate + NADP+ <=> Oxalosuccinate + NADPH + H+ (R01899, EC 1.1.1.42). Catalysed by isocitrate dehydrogenase: H7F30_07370.
- Oxalosuccinate <=> 2-Oxoglutarate. Oxalosuccinate <=> 2-Oxoglutarate + CO2 (R00268, EC 1.1.1.42). Catalysed by isocitrate dehydrogenase: H7F30_07370.
- (S)-Malate <=> Oxaloacetate. (S)-Malate + Quinone <=> Oxaloacetate + Hydroquinone (R00361, EC 1.1.5.4). Catalysed by malate dehydrogenase (quinone): mqo (H7F30_09255).
- (S)-Malate <=> Fumarate. (S)-Malate <=> Fumarate + H2O (R01082, EC 4.2.1.2). Catalysed by fumarate hydratase, class I: H7F30_14175; fumarate hydratase, class II: fumC (H7F30_13985).
- D-Glucose 1-phosphate <=> alpha-D-Glucose 6-phosphate (R00959, EC 5.4.2.2). Catalysed by phosphoglucomutase: H7F30_13270.
- alpha-D-Glucose 6-phosphate <=> beta-D-Glucose 6-phosphate (R02739, EC 5.1.3.15, 5.3.1.9). Catalysed by glucose-6-phosphate 1-epimerase: H7F30_08735; glucose-6-phosphate isomerase: H7F30_10425.
- beta-D-Glucose 6-phosphate <=> D-Glucono-1,5-lactone 6-phosphate. beta-D-Glucose 6-phosphate + NADP+ <=> D-Glucono-1,5-lactone 6-phosphate + NADPH + H+ (R02736, EC 1.1.1.363, 1.1.1.49). Catalysed by glucose-6-phosphate 1-dehydrogenase: zwf (H7F30_00055), H7F30_10420.
- D-Glucono-1,5-lactone 6-phosphate <=> 6-Phospho-D-gluconate. D-Glucono-1,5-lactone 6-phosphate + H2O <=> 6-Phospho-D-gluconate (R02035, EC 3.1.1.31). Catalysed by 6-phosphogluconolactonase: pgl (H7F30_10410).
- 6-Phospho-D-gluconate <=> D-Ribulose 5-phosphate. 6-Phospho-D-gluconate + NADP+ <=> D-Ribulose 5-phosphate + CO2 + NADPH + H+ (R01528, EC 1.1.1.44). Catalysed by 6-phosphogluconate dehydrogenase: gnd (H7F30_03080).
- 6-Phospho-D-gluconate <=> D-Ribulose 5-phosphate. 6-Phospho-D-gluconate + NAD+ <=> D-Ribulose 5-phosphate + CO2 + NADH + H+ (R10221, EC 1.1.1.343). Catalysed by 6-phosphogluconate dehydrogenase: gnd.
- beta-D-Glucose 6-phosphate <=> D-Glucono-1,5-lactone 6-phosphate. beta-D-Glucose 6-phosphate + NAD+ <=> D-Glucono-1,5-lactone 6-phosphate + NADH + H+ (R10907, EC 1.1.1.363). Catalysed by glucose-6-phosphate 1-dehydrogenase: zwf, H7F30_10420.
- alpha-D-Glucose 6-phosphate <=> beta-D-Fructose 6-phosphate (R02740, EC 5.3.1.9). Catalysed by glucose-6-phosphate isomerase: H7F30_10425.
- alpha-D-Glucose 6-phosphate <=> D-Fructose 6-phosphate (R13199, EC 5.3.1.9). Catalysed by glucose-6-phosphate isomerase: H7F30_10425.
- D-Glucose 1-phosphate <=> D-Glucose 6-phosphate (R08639, EC 5.4.2.2). Catalysed by phosphoglucomutase: H7F30_13270.
- D-Glucose 6-phosphate <=> D-Glucose. ATP + D-Glucose <=> ADP + D-Glucose 6-phosphate (R00299, EC 2.7.1.2). Catalysed by glucokinase: H7F30_12015, H7F30_12020.
- D-Gluconic acid <=> 6-Phospho-D-gluconate. ATP + D-Gluconic acid <=> ADP + 6-Phospho-D-gluconate (R01737, EC 2.7.1.12). Catalysed by gluconokinase: H7F30_05435.
- D-Glucose 6-phosphate <=> D-Fructose 6-phosphate (R00771, EC 5.3.1.9). Catalysed by glucose-6-phosphate isomerase: H7F30_10425.
- D-Glucose 6-phosphate <=> 1D-myo-Inositol 3-phosphate (R07324, EC 5.5.1.4). Catalysed by myo-inositol-1-phosphate synthase: H7F30_03265.
- 1D-myo-Inositol 3-phosphate <=> myo-Inositol. 1D-myo-Inositol 3-phosphate + H2O <=> myo-Inositol + Orthophosphate (R01187, EC 3.1.3.25). Catalysed by myo-inositol-1(or 4)-monophosphatase: H7F30_11805.
- Starch <=> D-Glucose 1-phosphate. Starch + Orthophosphate <=> Amylose + D-Glucose 1-phosphate (R02111, EC 2.4.1.1). Catalysed by glycogen phosphorylase: H7F30_06800; 4-alpha-glucanotransferase: malQ (H7F30_12895).
- Starch <=> Maltose + Dextrin. Starch <=> Dextrin + Maltose (R02112, EC 3.2.1.1). Catalysed by maltose alpha-D-glucosyltransferase / alpha-amylase: treS (H7F30_13260).
- Maltodextrin <=> Maltose. Maltodextrin + H2O <=> Maltose (R11262, EC 3.2.1.1). Catalysed by maltose alpha-D-glucosyltransferase / alpha-amylase: treS.
- L-Homoserine <=> O-Succinyl-L-homoserine. Succinyl-CoA + L-Homoserine <=> CoA + O-Succinyl-L-homoserine (R01777, EC 2.3.1.46). Catalysed by homoserine O-acetyltransferase/O-succinyltransferase: H7F30_12400.
- O-Succinyl-L-homoserine <=> Succinate + L-Cystathionine. O-Succinyl-L-homoserine + L-Cysteine <=> L-Cystathionine + Succinate (R03260, EC 2.5.1.48). Catalysed by cystathionine gamma-synthase: H7F30_06970, H7F30_08480.
- Succinate <=> Succinyl-CoA. ATP + Succinate + CoA <=> ADP + Orthophosphate + Succinyl-CoA (R00405, EC 6.2.1.5). Catalysed by succinyl-CoA synthetase alpha subunit: sucD (H7F30_07235); succinyl-CoA synthetase beta subunit: sucC (H7F30_07230).
- Succinate <=> Fumarate. Quinone + Succinate <=> Hydroquinone + Fumarate (R02164, EC 1.3.5.1). Catalysed by succinate dehydrogenase flavoprotein subunit: H7F30_07520; succinate dehydrogenase iron-sulfur subunit: H7F30_07525; succinate dehydrogenase cytochrome b subunit: H7F30_07515.
- L-Threonine <=> Glycine. L-Threonine <=> Glycine + Acetaldehyde (R00751, EC 4.1.2.48). Catalysed by threonine aldolase: H7F30_08965.
- L-Threonine <=> 2-Oxobutanoate. L-Threonine <=> 2-Oxobutanoate + Ammonia (R00996, EC 4.3.1.19). Catalysed by threonine dehydratase: ilvA.
- dTDP-3-amino-2,3,6-trideoxy-C-methyl-D-erythro-hexopyranos-4-ulose <=> dTDP-L-4-oxovancosamine (R06628, EC 5.1.3.-). Catalysed by 5-epimerase: H7F30_07395.
- dTDP-3-amino-2,3,6-trideoxy-4-keto-D-glucose <=> dTDP-3-amino-4-oxo-2,3,6-trideoxy-L-allose (R11138). Catalysed by 5-epimerase: H7F30_07395.
- gamma-Carotene <=> Chlorobactene. gamma-Carotene + 2 Acceptor <=> Chlorobactene + 2 Reduced acceptor (R07541, EC 1.3.99.39). Catalysed by carotenoid phi-ring synthase / carotenoid chi-ring synthase: H7F30_01075.
- Penicillin <=> Penicilloic acid. Penicillin + H2O <=> Penicilloic acid (R06363, EC 3.5.2.6). Catalysed by beta-lactamase class A: H7F30_08190.
- Fe-coproporphyrin III <=> Coproporphyrin III. Fe-coproporphyrin III + 2 H+ <=> Coproporphyrin III + Fe2+ (R11329, EC 4.99.1.9). Catalysed by protoporphyrin/coproporphyrin ferrochelatase: H7F30_11810.
- Aminofructose 6-phosphate <=> Iminoerythrose 4-phosphate. Aminofructose 6-phosphate + D-Ribose 5-phosphate <=> Iminoerythrose 4-phosphate + Sedoheptulose 7-phosphate (R06590, EC 2.2.1.1). Catalysed by transketolase: H7F30_10435.
- AMP <=> ADP. ATP + AMP <=> 2 ADP (R00127, EC 2.7.4.3). Catalysed by adenylate kinase: H7F30_14260.
- IMP <=> 1-(5'-Phosphoribosyl)-5-formamido-4-imidazolecarboxamide. IMP + H2O <=> 1-(5'-Phosphoribosyl)-5-formamido-4-imidazolecarboxamide (R01127, EC 3.5.4.10). Catalysed by phosphoribosylaminoimidazolecarboxamide formyltransferase / IMP cyclohydrolase: purH (H7F30_07270).
- IMP <=> Xanthosine 5'-phosphate. IMP + NAD+ + H2O <=> Xanthosine 5'-phosphate + NADH + H+ (R01130, EC 1.1.1.205). Catalysed by IMP dehydrogenase: guaB (H7F30_07110), H7F30_07115.
- Xanthosine 5'-phosphate <=> Xanthine. Xanthosine 5'-phosphate + Diphosphate <=> Xanthine + 5-Phospho-alpha-D-ribose 1-diphosphate (R02142, EC 2.4.2.8). Catalysed by hypoxanthine phosphoribosyltransferase: hpt (H7F30_05310).
- Xanthosine 5'-phosphate <=> Xanthosine. Xanthosine 5'-phosphate + H2O <=> Xanthosine + Orthophosphate (R02719, EC 3.1.3.5). Catalysed by 5'-nucleotidase: H7F30_07305.
- Xanthosine <=> Xanthine. Xanthosine + Orthophosphate <=> Xanthine + alpha-D-Ribose 1-phosphate (R02297, EC 2.4.2.1). Catalysed by purine-nucleoside phosphorylase: H7F30_03205, H7F30_07660.
- L-Asparagine <=> L-Aspartate. L-Asparagine + H2O <=> L-Aspartate + Ammonia (R00485, EC 3.5.1.1). Catalysed by L-asparaginase: H7F30_09730.
- Sulfate <=> Adenylyl sulfate. ATP + Sulfate <=> Diphosphate + Adenylyl sulfate (R00529, EC 2.7.7.4). Catalysed by sulfate adenylyltransferase subunit 1: H7F30_08880; sulfate adenylyltransferase subunit 2: H7F30_08875.
- (S)-Lactate <=> Pyruvate. (S)-Lactate + NAD+ <=> Pyruvate + NADH + H+ (R00703, EC 1.1.1.27). Catalysed by L-lactate dehydrogenase: H7F30_13980.
- Ethanol <=> Acetaldehyde. Ethanol + NADP+ <=> Acetaldehyde + NADPH + H+ (R00746, EC 1.1.1.2). Catalysed by alcohol dehydrogenase (NADP+): H7F30_03285.
- Ethanol <=> Acetaldehyde. Ethanol + NAD+ <=> Acetaldehyde + NADH + H+ (R00754, EC 1.1.1.1). Catalysed by alcohol dehydrogenase, propanol-preferring: adhP (H7F30_02175).
- 5-Phosphoribosylamine <=> 5-Phospho-alpha-D-ribose 1-diphosphate. 5-Phosphoribosylamine + Diphosphate + L-Glutamate <=> L-Glutamine + 5-Phospho-alpha-D-ribose 1-diphosphate + H2O (R01072, EC 2.4.2.14). Catalysed by amidophosphoribosyltransferase: H7F30_05870.
- L-Leucine <=> 4-Methyl-2-oxopentanoate. L-Leucine + 2-Oxoglutarate <=> 4-Methyl-2-oxopentanoate + L-Glutamate (R01090, EC 2.6.1.42). Catalysed by branched-chain amino acid aminotransferase: H7F30_11505, H7F30_13120.
- Butanoyl-CoA <=> Crotonoyl-CoA. Butanoyl-CoA + FAD <=> FADH2 + Crotonoyl-CoA (R01175, EC 1.3.3.6, 1.3.8.7). Catalysed by acyl-CoA oxidase: H7F30_14530; acyl-CoA dehydrogenase: H7F30_01440, H7F30_09065.
- alpha-D-Glucose <=> beta-D-Glucose (R01602, EC 5.1.3.3). Catalysed by aldose 1-epimerase: H7F30_14720.
- beta-D-Glucose <=> beta-D-Glucose 6-phosphate. ATP + beta-D-Glucose <=> ADP + beta-D-Glucose 6-phosphate (R01600, EC 2.7.1.2). Catalysed by glucokinase: H7F30_12015, H7F30_12020.
- beta-D-Glucose <=> beta-D-Glucose 6-phosphate. Polyphosphate + beta-D-Glucose <=> Polyphosphate + beta-D-Glucose 6-phosphate (R02187, EC 2.7.1.63). Catalysed by polyphosphate glucokinase: H7F30_09455.
- Apo-[acyl-carrier protein] <=> Acyl-carrier protein. CoA + Apo-[acyl-carrier protein] <=> Adenosine 3',5'-bisphosphate + Acyl-carrier protein (R01625, EC 2.7.8.7). Catalysed by holo-[acyl-carrier protein] synthase: H7F30_07040.
- alpha-D-Glucose <=> alpha-D-Glucose 6-phosphate. ATP + alpha-D-Glucose <=> ADP + alpha-D-Glucose 6-phosphate (R01786, EC 2.7.1.2). Catalysed by glucokinase: H7F30_12015, H7F30_12020.
- alpha-D-Glucose <=> alpha-D-Glucose 6-phosphate. Polyphosphate + alpha-D-Glucose <=> Polyphosphate + alpha-D-Glucose 6-phosphate (R02189, EC 2.7.1.63). Catalysed by polyphosphate glucokinase: H7F30_09455.
- N-Acetylornithine <=> N-Acetyl-L-glutamate 5-semialdehyde. N-Acetylornithine + 2-Oxoglutarate <=> N-Acetyl-L-glutamate 5-semialdehyde + L-Glutamate (R02283, EC 2.6.1.11). Catalysed by acetylornithine/N-succinyldiaminopimelate aminotransferase: H7F30_09610.
- (S)-3-Hydroxybutanoyl-CoA <=> Crotonoyl-CoA. (S)-3-Hydroxybutanoyl-CoA <=> Crotonoyl-CoA + H2O (R03026, EC 4.2.1.17). Catalysed by enoyl-CoA hydratase: H7F30_13230.
- (S)-2-Methylbutanoyl-CoA <=> 2-Methylbut-2-enoyl-CoA. (S)-2-Methylbutanoyl-CoA + Acceptor <=> 2-Methylbut-2-enoyl-CoA + Reduced acceptor (R03172, EC 1.3.8.5, 1.3.8.7). Catalysed by acyl-CoA dehydrogenase: H7F30_01440, H7F30_09065; short-chain 2-methylacyl-CoA dehydrogenase: H7F30_00240.
- Links (S)-2-Methylbutanoyl-CoA and CoA. (S)-2-Methylbutanoyl-CoA + Enzyme N6-(dihydrolipoyl)lysine <=> CoA + [Dihydrolipoyllysine-residue (2-methylpropanoyl)transferase] S-(2-methylbutanoyl)dihydrolipoyllysine (R03174, EC 2.3.1.168). Catalysed by 2-oxoisovalerate dehydrogenase E2 component (dihydrolipoyl transacylase): H7F30_01395.
- 5-Phosphoribosylamine <=> 5'-Phosphoribosylglycinamide. ATP + 5-Phosphoribosylamine + Glycine <=> ADP + Orthophosphate + 5'-Phosphoribosylglycinamide (R04144, EC 6.3.4.13). Catalysed by phosphoribosylamine---glycine ligase: purD (H7F30_05800).
- 5'-Phosphoribosylglycinamide <=> 5'-Phosphoribosyl-N-formylglycinamide. 10-Formyltetrahydrofolate + 5'-Phosphoribosylglycinamide <=> Tetrahydrofolate + 5'-Phosphoribosyl-N-formylglycinamide (R04325, EC 2.1.2.2). Catalysed by phosphoribosylglycinamide formyltransferase 1: purN (H7F30_07265).
- 5'-Phosphoribosyl-N-formylglycinamide <=> 2-(Formamido)-N1-(5'-phosphoribosyl)acetamidine. ATP + 5'-Phosphoribosyl-N-formylglycinamide + L-Glutamine + H2O <=> ADP + Orthophosphate + 2-(Formamido)-N1-(5'-phosphoribosyl)acetamidine + L-Glutamate (R04463, EC 6.3.5.3). Catalysed by phosphoribosylformylglycinamidine synthase subunit PurS: purS (H7F30_05815); phosphoribosylformylglycinamidine synthase subunit PurQ / glutaminase: purQ; phosphoribosylformylglycinamidine synthase subunit PurL: purL (H7F30_05825).
- 2-(Formamido)-N1-(5'-phosphoribosyl)acetamidine <=> Aminoimidazole ribotide. ATP + 2-(Formamido)-N1-(5'-phosphoribosyl)acetamidine <=> ADP + Orthophosphate + Aminoimidazole ribotide (R04208, EC 6.3.3.1). Catalysed by phosphoribosylformylglycinamidine cyclo-ligase: H7F30_05875.
- Aminoimidazole ribotide <=> 5-Carboxyamino-1-(5-phospho-D-ribosyl)imidazole. ATP + Aminoimidazole ribotide + HCO3- <=> ADP + Orthophosphate + 5-Carboxyamino-1-(5-phospho-D-ribosyl)imidazole (R07404, EC 6.3.4.18). Catalysed by 5-(carboxyamino)imidazole ribonucleotide synthase: H7F30_07745.
- 5-Carboxyamino-1-(5-phospho-D-ribosyl)imidazole <=> 1-(5-Phospho-D-ribosyl)-5-amino-4-imidazolecarboxylate (R07405, EC 5.4.99.18). Catalysed by 5-(carboxyamino)imidazole ribonucleotide mutase: purE (H7F30_07750).
- 1-(5-Phospho-D-ribosyl)-5-amino-4-imidazolecarboxylate <=> 1-(5'-Phosphoribosyl)-5-amino-4-(N-succinocarboxamide)-imidazole. ATP + 1-(5-Phospho-D-ribosyl)-5-amino-4-imidazolecarboxylate + L-Aspartate <=> ADP + Orthophosphate + 1-(5'-Phosphoribosyl)-5-amino-4-(N-succinocarboxamide)-imidazole (R04591, EC 6.3.2.6). Catalysed by phosphoribosylaminoimidazole-succinocarboxamide synthase: H7F30_05805.
- 1-(5'-Phosphoribosyl)-5-amino-4-(N-succinocarboxamide)-imidazole <=> 1-(5'-Phosphoribosyl)-5-amino-4-imidazolecarboxamide. 1-(5'-Phosphoribosyl)-5-amino-4-(N-succinocarboxamide)-imidazole <=> Fumarate + 1-(5'-Phosphoribosyl)-5-amino-4-imidazolecarboxamide (R04559, EC 4.3.2.2). Catalysed by adenylosuccinate lyase: purB (H7F30_01685).
- 1-(5'-Phosphoribosyl)-5-amino-4-imidazolecarboxamide <=> 1-(5'-Phosphoribosyl)-5-formamido-4-imidazolecarboxamide. 10-Formyltetrahydrofolate + 1-(5'-Phosphoribosyl)-5-amino-4-imidazolecarboxamide <=> Tetrahydrofolate + 1-(5'-Phosphoribosyl)-5-formamido-4-imidazolecarboxamide (R04560, EC 2.1.2.3). Catalysed by phosphoribosylaminoimidazolecarboxamide formyltransferase / IMP cyclohydrolase: purH.
- (2S,3S)-3-Hydroxy-2-methylbutanoyl-CoA <=> 2-Methylbut-2-enoyl-CoA. (2S,3S)-3-Hydroxy-2-methylbutanoyl-CoA <=> 2-Methylbut-2-enoyl-CoA + H2O (R04204, EC 4.2.1.17). Catalysed by enoyl-CoA hydratase: H7F30_13230.
- 2-Octaprenyl-6-methoxy-1,4-benzoquinone <=> 2-Octaprenyl-3-methyl-6-methoxy-1,4-benzoquinone. 2-Octaprenyl-6-methoxy-1,4-benzoquinone + S-Adenosyl-L-methionine <=> 2-Octaprenyl-3-methyl-6-methoxy-1,4-benzoquinone + S-Adenosyl-L-homocysteine (R04990). Catalysed by demethylmenaquinone methyltransferase / 2-methoxy-6-polyprenyl-1,4-benzoquinol methylase: H7F30_14700.
- Very-long-chain acyl-CoA <=> Very-long-chain alpha-carboxyacyl-CoA. ATP + Very-long-chain acyl-CoA + HCO3- <=> ADP + Orthophosphate + Very-long-chain alpha-carboxyacyl-CoA (R13256, EC 6.4.1.-). Catalysed by acetyl-CoA/propionyl-CoA/long-chain acyl-CoA carboxylase, biotin carboxylase, biotin carboxyl carrier protein: H7F30_07675; propionyl-CoA/long-chain acyl-CoA carboxylase carboxyl transferase subunit: H7F30_07725.
- Links Very-long-chain acyl-[acyl-carrier protein] and Very-long-chain trans-2-enoyl-[acyl-carrier protein]. Very-long-chain acyl-[acyl-carrier protein] + NAD+ <=> Very-long-chain trans-2-enoyl-[acyl-carrier protein] + NADH + H+ (R13265, EC 1.3.1.118). Catalysed by meromycolic acid enoyl-[acyl-carrier protein] reductase: fabI.
- UDP-glucose <=> D-Glucose 1-phosphate. UTP + D-Glucose 1-phosphate <=> Diphosphate + UDP-glucose (R00289, EC 2.7.7.9). Catalysed by UTP--glucose-1-phosphate uridylyltransferase: galU (H7F30_06610).
- D-Fructose <=> D-Fructose 6-phosphate. ATP + D-Fructose <=> ADP + D-Fructose 6-phosphate (R00760, EC 2.7.1.4). Catalysed by fructokinase: H7F30_14135.
- Sucrose <=> D-Fructose. Sucrose + H2O <=> D-Fructose + D-Glucose (R00801, EC 3.2.1.20). Catalysed by alpha-glucosidase: H7F30_12910.
- UDP-glucose <=> alpha,alpha'-Trehalose 6-phosphate. UDP-glucose + alpha-D-Glucose 6-phosphate <=> UDP + alpha,alpha'-Trehalose 6-phosphate (R02737, EC 2.4.1.15). Catalysed by trehalose 6-phosphate synthase: H7F30_06295.
- alpha,alpha'-Trehalose 6-phosphate <=> alpha,alpha-Trehalose. alpha,alpha'-Trehalose 6-phosphate + H2O <=> alpha,alpha-Trehalose + Orthophosphate (R02778, EC 3.1.3.12). Catalysed by trehalose 6-phosphate phosphatase: otsB (H7F30_06290).
- (S)-3-Methyl-2-oxopentanoic acid + Enzyme N6-(lipoyl)lysine <=> [Dihydrolipoyllysine-residue (2-methylpropanoyl)transferase] S-(2-methylbutanoyl)dihydrolipoyllysine + CO2 (R04225, EC 1.2.4.4). Catalysed by 2-oxoisovalerate dehydrogenase E1 component subunit alpha: H7F30_01405; 2-oxoisovalerate dehydrogenase E1 component subunit beta: H7F30_01400.
- Prephytoene diphosphate <=> all-trans-Phytoene + Diphosphate (R07270, EC 2.5.1.32). Catalysed by 15-cis-phytoene synthase: H7F30_01095.
- Enzyme N6-(dihydrolipoyl)lysine + NAD+ <=> Enzyme N6-(lipoyl)lysine + NADH + H+ (R07618, EC 1.8.1.4). Catalysed by dihydrolipoyl dehydrogenase: lpdA.
- Long-chain acyl-[acyl-carrier protein] + NAD+ <=> Long-chain trans-2-enoyl-[acyl-carrier protein] + NADH + H+ (R13261, EC 1.3.1.118). Catalysed by meromycolic acid enoyl-[acyl-carrier protein] reductase: fabI.

The pathway described above: Biosynthesis of secondary metabolites - Dermacoccus sp. PAMC28757
KEGG pathway derm01110

[Modules complete in this genome]
- Valine/isoleucine biosynthesis, pyruvate => valine / 2-oxobutanoate => isoleucine (M00019)
- Cysteine biosynthesis, serine => cysteine (M00021)
- Shikimate pathway, phosphoenolpyruvate + erythrose-4P => chorismate (M00022)
- C10-C20 isoprenoid biosynthesis, bacteria (M00364)
- C10-C20 isoprenoid biosynthesis, archaea (M00365)
- Histidine biosynthesis, PRPP => histidine (M00026)
- Glyoxylate cycle (M00012)
- Pantothenate biosynthesis, valine/L-aspartate => pantothenate (M00119)
- Threonine biosynthesis, aspartate => homoserine => threonine (M00018)
- C5 isoprenoid biosynthesis, non-mevalonate pathway (M00096)
- Lycopene biosynthesis, geranylgeranyl-PP => lycopene (M00097)
- Leucine biosynthesis, 2-oxoisovalerate => 2-oxoisocaproate (M00432)
- Siroheme biosynthesis, glutamyl-tRNA => siroheme (M00846)
